One subsystem of AGORA2 Enterococcus faecium E1293, a genome-scale metabolic model of Enterococcus faecium E1293, version 2.01: 157 reactions and 189 genes.

- 1,2-Diacyl-sn-glycerol (dioctadecanoyl, n-C18:0) [extracellular space] => 1,2-Diacyl-sn-glycerol (dioctadecanoyl, n-C18:0) [cytosol]. 1,2 diacylglycerol transport (extracellular to cytoplasm, n-C18:0), no gene assigned.
- 1,5-Diaminopentane [cytosol] => 1,5-Diaminopentane [extracellular space]. 1,5-Diaminopentane (cadaverine) export, no gene assigned.
- 2-Oxobutanoate [extracellular space] + proton [extracellular space] <=> 2-Oxobutanoate [cytosol] + proton [cytosol]. 2-Oxobutanoate transport via proton symport, reversible, no gene assigned.
- Acetaldehyde [extracellular space] <=> Acetaldehyde [cytosol]. Acetaldehyde Reversible Transport, no gene assigned.
- N-acetyl-D-glucosamine [extracellular space] + proton [extracellular space] => N-acetyl-D-glucosamine [cytosol] + proton [cytosol]. N-acetylglucosamine transport via proton symport irreversible, no gene assigned.
- N-acetyl-D-glucosamine [extracellular space] + Phosphoenolpyruvate [cytosol] => N-acetyl-D-glucosamine 6-phosphate(2-) [cytosol] + Pyruvate [cytosol]. N-Acetyl-D-glucosamine transport via PEP:Pyr PTS (EC 2.7.1.69), encoded by (OGY_RS11845 or OGY_RS15775 or OGY_RS16520) and (OGY_RS16520 or OGY_RS15775 or OGY_RS11845) and unknown gene and OGY_RS12185.
- (R)-Acetoin [extracellular space] <=> (R)-Acetoin [cytosol]. R acetoin diffusion, no gene assigned.
- Acetate [extracellular space] <=> Acetate [cytosol]. acetate transporter, no gene assigned.
- Adenosine [extracellular space] + proton [extracellular space] <=> Adenosine [cytosol] + proton [cytosol]. Adenosine Transport Cnt3, no gene assigned.
- Adenosylcobalamin [extracellular space] + ATP [cytosol] + Water [cytosol] => Adenosylcobalamin [cytosol] + ADP [cytosol] + proton [cytosol] + hydrogenphosphate [cytosol]. Adenosylcobalamin transport via ABC system, encoded by 1138893.3.1367_58.peg.
- L-alanyl-L-aspartate [extracellular space] + ATP [cytosol] + Water [cytosol] => ADP [cytosol] + L-alanyl-L-aspartate [cytosol] + proton [cytosol] + hydrogenphosphate [cytosol]. L-alanyl-L-aspartate transport via ABC system, encoded by (OGY_RS04135 or OGY_RS13615) or (OGY_RS13625 or OGY_RS04145) or (OGY_RS04130 or OGY_RS13620) or (OGY_RS13640 or OGY_RS04150).
- L-alanyl-L-glutamine [extracellular space] + ATP [cytosol] + Water [cytosol] => ADP [cytosol] + L-alanyl-L-glutamine [cytosol] + proton [cytosol] + hydrogenphosphate [cytosol]. L-alanyl-L-glutamine transport via ABC system, encoded by (OGY_RS04135 or OGY_RS13615) or (OGY_RS13625 or OGY_RS04145) or (OGY_RS04130 or OGY_RS13620) or (OGY_RS13640 or OGY_RS04150).
- L-alanyl-L-glutamate [extracellular space] + ATP [cytosol] + Water [cytosol] => ADP [cytosol] + L-alanyl-L-glutamate [cytosol] + proton [cytosol] + hydrogenphosphate [cytosol]. L-alanyl-L-glutamate transport via ABC system, encoded by (OGY_RS04135 or OGY_RS13615) or (OGY_RS13625 or OGY_RS04145) or (OGY_RS13620 or OGY_RS04130) or (OGY_RS13640 or OGY_RS04150).
- L-alanylglycine [extracellular space] + ATP [cytosol] + Water [cytosol] => ADP [cytosol] + L-alanylglycine [cytosol] + proton [cytosol] + hydrogenphosphate [cytosol]. L-alanylglycine transport via ABC system, encoded by (OGY_RS04135 or OGY_RS13615) or (OGY_RS04145 or OGY_RS13625) or (OGY_RS04130 or OGY_RS13620) or (OGY_RS13640 or OGY_RS04150).
- L-alanyl-L-histidine [extracellular space] + ATP [cytosol] + Water [cytosol] => ADP [cytosol] + L-alanyl-L-histidine [cytosol] + proton [cytosol] + hydrogenphosphate [cytosol]. L-alanyl-L-histidine transport via ABC system, encoded by (OGY_RS04135 or OGY_RS13615) or (OGY_RS04145 or OGY_RS13625) or (OGY_RS04130 or OGY_RS13620) or (OGY_RS04150 or OGY_RS13640).
- L-alanyl-L-leucine [extracellular space] + ATP [cytosol] + Water [cytosol] => ADP [cytosol] + L-alanyl-L-leucine [cytosol] + proton [cytosol] + hydrogenphosphate [cytosol]. L-alanyl-L-leucine transport via ABC system, encoded by (OGY_RS13615 or OGY_RS04135) or (OGY_RS04145 or OGY_RS13625) or (OGY_RS13620 or OGY_RS04130) or (OGY_RS13640 or OGY_RS04150).
- L-alanine [extracellular space] <=> L-alanine [cytosol]. Transport of Alanine via Pat4, encoded by 1138893.3.194.peg or 1138893.3.381.peg or 1138893.3.671.peg.
- L-alanyl-L-threonine [extracellular space] + ATP [cytosol] + Water [cytosol] => ADP [cytosol] + L-alanyl-L-threonine [cytosol] + proton [cytosol] + hydrogenphosphate [cytosol]. L-alanyl-L-threonine transport via ABC system, encoded by (OGY_RS04135 or OGY_RS13615) or (OGY_RS04145 or OGY_RS13625) or (OGY_RS04130 or OGY_RS13620) or (OGY_RS13640 or OGY_RS04150).
- Arbutin [extracellular space] + Phosphoenolpyruvate [cytosol] => Arbutin 6-phosphate [cytosol] + Pyruvate [cytosol]. arbutin transport via PEP:Pyr PTS, encoded by (OGY_RS13235 or OGY_RS06380 or OGY_RS06500 or OGY_RS05430 or OGY_RS06495) and (OGY_RS06380 or OGY_RS13235 or OGY_RS05430 or OGY_RS06495 or OGY_RS06500) and OGY_RS12185 and unknown gene and (OGY_RS06495 or OGY_RS05430 or OGY_RS06500 or OGY_RS06380 or OGY_RS13235).
- L-arabinose [extracellular space] + ATP [cytosol] + Water [cytosol] => ADP [cytosol] + L-arabinose [cytosol] + proton [cytosol] + hydrogenphosphate [cytosol]. L-arabinose transport via ABC system (EC 3.6.3.17), encoded by (OGY_RS14780 and OGY_RS14775 and OGY_RS14770) or OGY_RS13565 or OGY_RS10975 or OGY_RS10970 or OGY_RS10965.
- L-arabinose [extracellular space] + proton [extracellular space] <=> L-arabinose [cytosol] + proton [cytosol]. L-arabinose transport via proton symport, encoded by OGY_RS13940.
- L-arginine [extracellular space] + proton [extracellular space] => L-arginine [cytosol] + proton [cytosol]. L arginine transport in via proton symport, no gene assigned.
- L-arginine [extracellular space] + Ornithine [cytosol] <=> L-arginine [cytosol] + Ornithine [extracellular space]. Y+Lat2 Utilized Transport, encoded by 1138893.3.1683.peg or 1138893.3.576.peg or 1138893.3.681.peg.
- Arsenobetaine [extracellular space] + ATP [cytosol] + Water [cytosol] => ADP [cytosol] + Arsenobetaine [cytosol] + proton [cytosol] + hydrogenphosphate [cytosol]. arsenobetaine transport in via ABC system, encoded by OGY_RS14150 and OGY_RS14145 and OGY_RS14145.
- ATP [cytosol] + Biotin [extracellular space] + Water [cytosol] => ADP [cytosol] + Biotin [cytosol] + proton [cytosol] + hydrogenphosphate [cytosol]. Biotin transport via ABC system, encoded by 1138893.3.172_16.peg.
- calcium(2+) [extracellular space] + proton [cytosol] => calcium(2+) [cytosol] + proton [extracellular space]. Calcium transport via proton antiport, irreversible, no gene assigned.
- ATP [cytosol] + Cadmium [cytosol] + Water [cytosol] => ADP [cytosol] + Cadmium [extracellular space] + proton [cytosol] + hydrogenphosphate [cytosol]. cadmium transport out via ABC system (EC 3.6.3.3, 3.6.3.46), encoded by OGY_RS08010 or OGY_RS15110 or OGY_RS07985 or OGY_RS15270 or OGY_RS15160 or OGY_RS08015 or OGY_RS10820 or OGY_RS12045.
- Cadmium [cytosol] + proton [extracellular space] + potassium [extracellular space] <=> Cadmium [extracellular space] + proton [cytosol] + potassium [cytosol]. cadmium transport out via antiport, reversible, encoded by OGY_RS12280.
- potassium [extracellular space] <=> potassium [cytosol]. potassium transport via uniport reversible (facilitated diffusion), no gene assigned.
- proton [extracellular space] + potassium [cytosol] => proton [cytosol] + potassium [extracellular space]. potassium proton antiporter irreversible, encoded by (OGY_RS13790 or OGY_RS07205) or OGY_RS12300.
- proton [extracellular space] + potassium [extracellular space] + Zinc [cytosol] <=> proton [cytosol] + potassium [cytosol] + Zinc [extracellular space]. Zinc transport out via antiport, encoded by OGY_RS12280.
- ATP [cytosol] + Water [cytosol] + Zinc [extracellular space] => ADP [cytosol] + proton [cytosol] + hydrogenphosphate [cytosol] + Zinc [cytosol]. zinc transport via ABC system (EC 3.6.3.5), encoded by OGY_RS16720 and OGY_RS16715 and OGY_RS16725.
- cellobiose [extracellular space] + Phosphoenolpyruvate [cytosol] => 6-Phospho-beta-D-glucosyl-(1,4)-D-glucose [cytosol] + Pyruvate [cytosol]. cellobiose transport via PEPPyr PTS, encoded by ((OGY_RS11830 or OGY_RS14035 or OGY_RS05200 or OGY_RS05220 or OGY_RS11725 or OGY_RS06515 or OGY_RS12520 or OGY_RS14805) and (OGY_RS05215 or OGY_RS12525 or OGY_RS14815)) or (OGY_RS14825 or OGY_RS05210 or OGY_RS12530 or OGY_RS07465).
- ATP [cytosol] + L-cysteinylglycine [extracellular space] + Water [cytosol] => ADP [cytosol] + L-cysteinylglycine [cytosol] + proton [cytosol] + hydrogenphosphate [cytosol]. L-cysteinylglycine transport via ABC system, encoded by (OGY_RS13615 or OGY_RS04135) or (OGY_RS13625 or OGY_RS04145) or (OGY_RS13620 or OGY_RS04130) or (OGY_RS04150 or OGY_RS13640).
- ATP [cytosol] + Choline [extracellular space] + Water [cytosol] => ADP [cytosol] + Choline [cytosol] + proton [cytosol] + hydrogenphosphate [cytosol]. choline transport via ABC system, encoded by OGY_RS04595 and OGY_RS04590 and OGY_RS04585 and OGY_RS04600.
- Choline [extracellular space] + proton [extracellular space] <=> Choline [cytosol] + proton [cytosol]. choline transport via proton symport, reversible, encoded by OGY_RS13780 or OGY_RS16255.
- ATP [cytosol] + Choline sulfate [extracellular space] + Water [cytosol] => ADP [cytosol] + Choline sulfate [cytosol] + proton [cytosol] + hydrogenphosphate [cytosol]. Choline ABC transport, encoded by OGY_RS04595 and OGY_RS04585 and OGY_RS04590 and OGY_RS04600.
- Carbon dioxide [extracellular space] <=> Carbon dioxide [cytosol]. CO2 Transporter via Diffusion, no gene assigned.
- Co2+ [cytosol] <=> Co2+ [extracellular space]. cobalt transport in/out via permease (no H+), encoded by OGY_RS12650.
- ATP [cytosol] + L-Carnitine [extracellular space] + Water [cytosol] => ADP [cytosol] + L-Carnitine [cytosol] + proton [cytosol] + hydrogenphosphate [cytosol]. L-carnitine transport via ABC system, encoded by OGY_RS04590 and OGY_RS04595 and OGY_RS04585 and OGY_RS04600.
- ATP [cytosol] + crotonobetaine [extracellular space] + Water [cytosol] => ADP [cytosol] + crotonobetaine [cytosol] + proton [cytosol] + hydrogenphosphate [cytosol]. Crotono-betaine ABC transport, encoded by OGY_RS14145 and OGY_RS14145 and OGY_RS14150.
- D-alanine [extracellular space] + proton [extracellular space] <=> D-alanine [cytosol] + proton [cytosol]. D-Alanine Transport via Proton Symport, encoded by (OGY_RS05280 or OGY_RS04395) or ((OGY_RS05280 or OGY_RS04395) and unknown gene).
- ATP [cytosol] + Gemcitabine [extracellular space] + Water [cytosol] => ADP [cytosol] + Gemcitabine [cytosol] + proton [cytosol] + hydrogenphosphate [cytosol]. Gemcitabine (2,2-difluorodeoxycytidine) Purine nucleoside ABC transporter, no gene assigned.
- 2,2-Difluorodeoxyuridine [cytosol] => 2,2-Difluorodeoxyuridine [extracellular space]. 2,2-Difluorodeoxyuridine export, no gene assigned.
- L-dopa [extracellular space] + Dopamine [cytosol] <=> L-dopa [cytosol] + Dopamine [extracellular space]. L-Dopa/Dopamine antiport, encoded by 1138893.3.380.peg or 1138893.3.447.peg.
- L-dopa [extracellular space] + Dopamine [cytosol] + proton [cytosol] + Sodium [extracellular space] <=> L-dopa [cytosol] + Dopamine [extracellular space] + proton [extracellular space] + Sodium [cytosol]. L-Dopa/Dopamine antiport via Na+ and proton, encoded by 1138893.3.448.peg.
- ATP [cytosol] + 2-deoxy-D-ribose [extracellular space] + Water [cytosol] => ADP [cytosol] + 2-deoxy-D-ribose [cytosol] + proton [cytosol] + hydrogenphosphate [cytosol]. Deoxyribose transport via ABC system, encoded by unknown gene and OGY_RS05775 and unknown genes.
- proton [extracellular space] + D-serine [extracellular space] <=> proton [cytosol] + D-serine [cytosol]. d_Serine transport via proton symport, encoded by OGY_RS04395 or OGY_RS05280.
- proton [extracellular space] + D-lactate [extracellular space] <=> proton [cytosol] + D-lactate [cytosol]. D-Lactate Transport via Proton Symport, no gene assigned.
- Ethanol [extracellular space] + proton [extracellular space] <=> Ethanol [cytosol] + proton [cytosol]. ethanol reversible transport via proton symport, no gene assigned.
- ATP [cytosol] + Fe2+ [extracellular space] + Water [cytosol] => ADP [cytosol] + Fe2+ [cytosol] + proton [cytosol] + hydrogenphosphate [cytosol]. iron (II) transport via ABC system, encoded by OGY_RS14165.
- ATP [cytosol] + Fe3+ [extracellular space] + Water [cytosol] => ADP [cytosol] + Fe3+ [cytosol] + proton [cytosol] + hydrogenphosphate [cytosol]. iron (III) transport via ABC system (EC 3.6.3.30), no gene assigned.
- ATP [cytosol] + Ferrichrome [extracellular space] + Water [cytosol] => ADP [cytosol] + Ferrichrome [cytosol] + proton [cytosol] + hydrogenphosphate [cytosol]. Ferrichrome transport via ABC module, encoded by OGY_RS04195 and OGY_RS04200 and OGY_RS04185.
- Formate [extracellular space] + proton [extracellular space] <=> Formate [cytosol] + proton [cytosol]. formate transport in via proton symport, encoded by OGY_RS04305.
- D-Fructose [extracellular space] + Phosphoenolpyruvate [cytosol] => D-Fructose 1-phosphate [cytosol] + Pyruvate [cytosol]. D-fructose transport via PEP:Pyr PTS, encoded by (OGY_RS12960 or OGY_RS09165 or OGY_RS12955) and (OGY_RS09165 or OGY_RS12955) and OGY_RS12185 and unknown gene and (OGY_RS12955 or OGY_RS09165).
- D-Fructose [extracellular space] <=> D-Fructose [cytosol]. Transport of D-Fructose via Uniport, no gene assigned.
- galactitol [extracellular space] + Phosphoenolpyruvate [cytosol] => Galactitol 1-phosphate [cytosol] + Pyruvate [cytosol]. Galactitol transport via PEP:Pyr PTS, encoded by OGY_RS15670 and unknown gene and OGY_RS12185 and OGY_RS15665 and OGY_RS15675.
- ATP [cytosol] + D-Galactose [extracellular space] + Water [cytosol] => ADP [cytosol] + D-Galactose [cytosol] + proton [cytosol] + hydrogenphosphate [cytosol]. D-galactose transport via ABC system (EC 3.6.3.17), no gene assigned.
- D-Galactose [extracellular space] <=> D-Galactose [cytosol]. Galactose Transport (Uniport), no gene assigned.
- D-Galactose [extracellular space] + 2 proton [extracellular space] => D-Galactose [cytosol] + 2 proton [cytosol]. D-Galactose Transport via Proton Symport, encoded by OGY_RS13940.
- D-Glucosamine [extracellular space] + Phosphoenolpyruvate [cytosol] => D-Glucosamine 6-phosphate [cytosol] + Pyruvate [cytosol]. D-glucosamine transport via PEP:Pyr PTS, encoded by unknown gene and OGY_RS12185.
- ATP [cytosol] + gamma-butyrobetaine [extracellular space] + Water [cytosol] => ADP [cytosol] + gamma-butyrobetaine [cytosol] + proton [cytosol] + hydrogenphosphate [cytosol]. gbbtn[c] ABC transport, encoded by OGY_RS14145 and OGY_RS14150 and OGY_RS14145.
- ATP [cytosol] + D-glucose [extracellular space] + Water [cytosol] => ADP [cytosol] + D-glucose [cytosol] + proton [cytosol] + hydrogenphosphate [cytosol]. D-glucose transport via ABC system (EC 3.6.3.17), encoded by (OGY_RS14770 and OGY_RS14775 and OGY_RS14780) or OGY_RS13565.
- D-glucose [extracellular space] + Phosphoenolpyruvate [cytosol] => D-Glucose 6-phosphate [cytosol] + Pyruvate [cytosol]. D-glucose transport via PEP:Pyr PTS, encoded by (OGY_RS12185 and unknown genes or ((OGY_RS15925 or OGY_RS05620) and (OGY_RS15925 or OGY_RS05620)).
- ATP [cytosol] + L-glutamine [extracellular space] + Water [cytosol] => ADP [cytosol] + L-glutamine [cytosol] + proton [cytosol] + hydrogenphosphate [cytosol]. L-glutamine transport via ABC system (EC 3.6.3.21), encoded by OGY_RS10650 and OGY_RS08995 and unknown gene.
- 4-Aminobutanoate [cytosol] + L-glutamate [extracellular space] <=> 4-Aminobutanoate [extracellular space] + L-glutamate [cytosol]. 4-aminobutyrate/glutamate antiport, encoded by OGY_RS04880 or OGY_RS09800.
- ATP [cytosol] + Glycyl-L-asparagine [extracellular space] + Water [cytosol] => ADP [cytosol] + Glycyl-L-asparagine [cytosol] + proton [cytosol] + hydrogenphosphate [cytosol]. Glycyl-L-asparagine transport via ABC system, encoded by (OGY_RS13615 or OGY_RS04135) or (OGY_RS04145 or OGY_RS13625) or (OGY_RS13620 or OGY_RS04130) or (OGY_RS04150 or OGY_RS13640).
- ATP [cytosol] + Glycyl-L-aspartate [extracellular space] + Water [cytosol] => ADP [cytosol] + Glycyl-L-aspartate [cytosol] + proton [cytosol] + hydrogenphosphate [cytosol]. Glycyl-L-aspartate transport via ABC system, encoded by (OGY_RS13615 or OGY_RS04135) or (OGY_RS04145 or OGY_RS13625) or (OGY_RS04130 or OGY_RS13620) or (OGY_RS13640 or OGY_RS04150).
- ATP [cytosol] + glycine betaine [extracellular space] + Water [cytosol] => ADP [cytosol] + glycine betaine [cytosol] + proton [cytosol] + hydrogenphosphate [cytosol]. Glycine betaine transport via ABC system, encoded by (OGY_RS14145 and OGY_RS14150 and OGY_RS14145) or OGY_RS11250 or OGY_RS11255 or OGY_RS14150.
- ATP [cytosol] + Gly-Cys [extracellular space] + Water [cytosol] => ADP [cytosol] + Gly-Cys [cytosol] + proton [cytosol] + hydrogenphosphate [cytosol]. Gly-Cys ABC transporter, encoded by (OGY_RS04135 or OGY_RS13615) or (OGY_RS04145 or OGY_RS13625) or (OGY_RS04130 or OGY_RS13620) or (OGY_RS04150 or OGY_RS13640).
- Glycerol [cytosol] <=> Glycerol [extracellular space]. Glycerol Transport via Channel, encoded by OGY_RS04260 or OGY_RS05475.
- ATP [cytosol] + Glycyl-L-glutamine [extracellular space] + Water [cytosol] => ADP [cytosol] + Glycyl-L-glutamine [cytosol] + proton [cytosol] + hydrogenphosphate [cytosol]. Glycyl-L-glutamine transport via ABC system, encoded by (OGY_RS04135 or OGY_RS13615) or (OGY_RS04145 or OGY_RS13625) or (OGY_RS04130 or OGY_RS13620) or (OGY_RS13640 or OGY_RS04150).
- ATP [cytosol] + Glycyl-L-glutamate [extracellular space] + Water [cytosol] => ADP [cytosol] + Glycyl-L-glutamate [cytosol] + proton [cytosol] + hydrogenphosphate [cytosol]. Glycyl-L-glutamate transport via ABC system, encoded by (OGY_RS04135 or OGY_RS13615) or (OGY_RS04145 or OGY_RS13625) or (OGY_RS04130 or OGY_RS13620) or (OGY_RS13640 or OGY_RS04150).
- Glycylleucine [extracellular space] + proton [extracellular space] => Glycylleucine [cytosol] + proton [cytosol]. Transport of Glycylleucine by the Apical Pept1 Amino Acid Transporters, encoded by (OGY_RS04135 or OGY_RS13615) or (OGY_RS04145 or OGY_RS13625) or (OGY_RS04130 or OGY_RS13620) or (OGY_RS13640 or OGY_RS04150).
- ATP [cytosol] + Glycyl-L-methionine [extracellular space] + Water [cytosol] => ADP [cytosol] + Glycyl-L-methionine [cytosol] + proton [cytosol] + hydrogenphosphate [cytosol]. Glycyl-L-methionine transport via ABC system, encoded by (OGY_RS04135 or OGY_RS13615) or (OGY_RS13625 or OGY_RS04145) or (OGY_RS04130 or OGY_RS13620) or (OGY_RS04150 or OGY_RS13640).
- ATP [cytosol] + Glycylphenylalanine [extracellular space] + Water [cytosol] => ADP [cytosol] + Glycylphenylalanine [cytosol] + proton [cytosol] + hydrogenphosphate [cytosol]. Glycyl-L-phenylalanine transport via ABC system, encoded by (OGY_RS04135 or OGY_RS13615) or (OGY_RS04145 or OGY_RS13625) or (OGY_RS13620 or OGY_RS04130) or (OGY_RS13640 or OGY_RS04150).
- ATP [cytosol] + Glycylproline [extracellular space] + Water [cytosol] => ADP [cytosol] + Glycylproline [cytosol] + proton [cytosol] + hydrogenphosphate [cytosol]. Glycyl-L-proline transport via ABC system, encoded by (OGY_RS13615 or OGY_RS04135) or (OGY_RS13625 or OGY_RS04145) or (OGY_RS04130 or OGY_RS13620) or (OGY_RS13640 or OGY_RS04150).
- ATP [cytosol] + Glycyl-L-tyrosine [extracellular space] + Water [cytosol] => ADP [cytosol] + Glycyl-L-tyrosine [cytosol] + proton [cytosol] + hydrogenphosphate [cytosol]. Glycyl-L-tyrosine transport via ABC system, encoded by (OGY_RS04135 or OGY_RS13615) or (OGY_RS04145 or OGY_RS13625) or (OGY_RS13620 or OGY_RS04130) or (OGY_RS04150 or OGY_RS13640).
- Glycine [extracellular space] + proton [extracellular space] <=> Glycine [cytosol] + proton [cytosol]. Glycine Reversible Transport via Proton Symport, encoded by 1138893.3.194_7.peg or 1138893.3.381_7.peg or 1138893.3.671_7.peg.
- Water [extracellular space] <=> Water [cytosol]. H2O Transport via Diffusion, no gene assigned.
- ATP [cytosol] + Water [cytosol] + Protoheme [extracellular space] => ADP [cytosol] + proton [cytosol] + Protoheme [cytosol] + hydrogenphosphate [cytosol]. Heme transport via ABC system (EC 3.6.3.41), no gene assigned.
- ATP [cytosol] + Water [cytosol] + Hg2+ [cytosol] => ADP [cytosol] + proton [cytosol] + Hg2+ [extracellular space] + hydrogenphosphate [cytosol]. Mercury (Hg+2) ABC transporter, encoded by OGY_RS07985 or OGY_RS15110 or OGY_RS08010 or OGY_RS12045 or OGY_RS10820 or OGY_RS15270 or OGY_RS15160 or OGY_RS08015.
- L-histidine [cytosol] <=> L-histidine [extracellular space]. Transport of L-Histidine by Y+ Transporter, encoded by 1138893.3.532_16.peg.
- 4-Amino-5-hydroxymethyl-2-methylpyrimidine [extracellular space] + ATP [cytosol] + Water [cytosol] => 4-Amino-5-hydroxymethyl-2-methylpyrimidine [cytosol] + ADP [cytosol] + proton [cytosol] + hydrogenphosphate [cytosol]. Hydroxymethylpyrimidine transport via ABC, encoded by 1138893.3.1378.peg.
- Hypoxanthine [extracellular space] <=> Hypoxanthine [cytosol]. Hypoxanthine Transport, encoded by OGY_RS05410 or OGY_RS12010.
- proton [extracellular space] + L-isoleucine [extracellular space] <=> proton [cytosol] + L-isoleucine [cytosol]. L-isoleucine reversible transport via proton symport, encoded by OGY_RS07740 or OGY_RS04385.
- L-isoleucine [extracellular space] + Sodium [extracellular space] => L-isoleucine [cytosol] + Sodium [cytosol]. Transport of L-Isoleucine  via Sodium Symport, encoded by 1138893.3.192_27.peg.
- proton [extracellular space] + Lactulose [extracellular space] <=> proton [cytosol] + Lactulose [cytosol]. Lactulose transport via proton symport, no gene assigned.
- Lactose [extracellular space] + Phosphoenolpyruvate [cytosol] => Lactose 6-phosphate [cytosol] + Pyruvate [cytosol]. Lactose transport via PEP:Pyr PTS (EC 2.8.3.1), encoded by OGY_RS03690 or OGY_RS03685 or OGY_RS03690.
- proton [extracellular space] + L-leucine [extracellular space] <=> proton [cytosol] + L-leucine [cytosol]. L-leucine reversible transport via proton symport, encoded by OGY_RS04385 or OGY_RS07740.
- L-leucine [extracellular space] + Sodium [extracellular space] => L-leucine [cytosol] + Sodium [cytosol]. Transport of L-Leucine via Sodium Symport, encoded by 1138893.3.192_27.peg.
- proton [extracellular space] + L-lysine [extracellular space] <=> proton [cytosol] + L-lysine [cytosol]. L-lysine reversible transport via proton symport, encoded by 1138893.3.195_25.peg or 1138893.3.196_23_24.peg or 1138893.3.196_23_24.peg.
- proton [extracellular space] + L-lactate [extracellular space] <=> proton [cytosol] + L-lactate [cytosol]. L-Lactate Reversible Transport via Proton Symport, no gene assigned.
- ATP [cytosol] + Water [cytosol] + Maltohexaose [extracellular space] => ADP [cytosol] + proton [cytosol] + Maltohexaose [cytosol] + hydrogenphosphate [cytosol]. maltohexaose transport via ABC system, encoded by (OGY_RS17510 or OGY_RS17505 or OGY_RS09940) or (OGY_RS13965 or OGY_RS09945) or OGY_RS09935.
- ATP [cytosol] + Water [cytosol] + maltotriose [extracellular space] => ADP [cytosol] + proton [cytosol] + maltotriose [cytosol] + hydrogenphosphate [cytosol]. Maltotriose transport via ABC system (EC 3.6.3), encoded by OGY_RS09935 and unknown gene and (OGY_RS13965 or OGY_RS09945) and (OGY_RS09940 or OGY_RS17510 or OGY_RS17505).
- ATP [cytosol] + Water [cytosol] + Maltose [extracellular space] => ADP [cytosol] + proton [cytosol] + Maltose [cytosol] + hydrogenphosphate [cytosol]. maltose transport via ABC system (EC 3.6.3.19), encoded by (OGY_RS14775 and OGY_RS14770 and OGY_RS14780) or OGY_RS13565 or (OGY_RS09935 and (OGY_RS13965 or OGY_RS09945) and (OGY_RS17510 or OGY_RS17505 or OGY_RS09940)).
- Maltose [extracellular space] + Phosphoenolpyruvate [cytosol] => Maltose 6-phosphate [cytosol] + Pyruvate [cytosol]. maltose transport via PEP:Pyr PTS, encoded by unknown gene and (OGY_RS15925 or OGY_RS05620) and OGY_RS12185 and (OGY_RS15925 or OGY_RS05620).
- ATP [cytosol] + Water [cytosol] + mannotriose (beta-1,4) [extracellular space] => ADP [cytosol] + proton [cytosol] + mannotriose (beta-1,4) [cytosol] + hydrogenphosphate [cytosol]. mannotriose transport via ABC transporter, no gene assigned.
- ATP [cytosol] + Water [cytosol] + D-Mannose [extracellular space] => ADP [cytosol] + proton [cytosol] + D-Mannose [cytosol] + hydrogenphosphate [cytosol]. mannose transport via ABC transporter, no gene assigned.
- D-Mannose [extracellular space] + Phosphoenolpyruvate [cytosol] => D-Mannose 6-phosphate [cytosol] + Pyruvate [cytosol]. D-mannose transport via PEP:Pyr PTS, encoded by (OGY_RS04940 or OGY_RS13515 or OGY_RS05050 or OGY_RS12720) or (unknown gene and (OGY_RS05055 or OGY_RS13530 or OGY_RS04925 or OGY_RS12730) and (OGY_RS13520 or OGY_RS04935 or OGY_RS12725) and OGY_RS12185 and (OGY_RS13525 or OGY_RS12730 or OGY_RS05040 or OGY_RS12735 or OGY_RS04930)).
- ATP [cytosol] + Water [cytosol] + L-methionyl-L-alanine [extracellular space] => ADP [cytosol] + proton [cytosol] + L-methionyl-L-alanine [cytosol] + hydrogenphosphate [cytosol]. L-methionyl-L-alanine transport via ABC system, encoded by (OGY_RS04135 or OGY_RS13615) or (OGY_RS04145 or OGY_RS13625) or (OGY_RS13620 or OGY_RS04130) or (OGY_RS13640 or OGY_RS04150).
- ATP [cytosol] + Water [cytosol] + D-Methionine [extracellular space] => ADP [cytosol] + proton [cytosol] + D-Methionine [cytosol] + hydrogenphosphate [cytosol]. D-methionine transport via ABC system, encoded by (OGY_RS06305 or OGY_RS06650) and (OGY_RS06655 or OGY_RS06310) and unknown gene.
- ATP [cytosol] + Water [cytosol] + L-Methionine Sulfoxide [extracellular space] => ADP [cytosol] + proton [cytosol] + L-Methionine Sulfoxide [cytosol] + hydrogenphosphate [cytosol]. L-methionine S-oxide transport via ABC system, encoded by unknown gene and (OGY_RS06650 or OGY_RS06305) and (OGY_RS06655 or OGY_RS06310).
- ATP [cytosol] + Water [cytosol] + L-methionine-R-sulfoxide [extracellular space] => ADP [cytosol] + proton [cytosol] + L-methionine-R-sulfoxide [cytosol] + hydrogenphosphate [cytosol]. L-methionine R-oxide transport via ABC system, encoded by (OGY_RS06650 or OGY_RS06305) and (OGY_RS06655 or OGY_RS06310) and unknown gene.
- ATP [cytosol] + Water [cytosol] + L-methionine [extracellular space] => ADP [cytosol] + proton [cytosol] + L-methionine [cytosol] + hydrogenphosphate [cytosol]. L-methionine transport via ABC system, encoded by 1138893.3.2389_23.peg or 1138893.3.592_23.peg or 1138893.3.593_24.peg or 1138893.3.594_25.peg or 1138893.3.665_23.peg or 1138893.3.666_24.peg or 1138893.3.667_25.peg.
- Menaquinone 8 [cytosol] <=> Menaquinone 8 [extracellular space]. Menaquinone Secretion/ Uptake (Menaquinone 8), no gene assigned.
- D-Mannitol [extracellular space] + Phosphoenolpyruvate [cytosol] => D-Mannitol 1-phosphate [cytosol] + Pyruvate [cytosol]. mannitol transport via PEP:Pyr PTS, encoded by unknown gene and (OGY_RS13815 or OGY_RS13840) and (OGY_RS13830 or OGY_RS05350 or OGY_RS13810) and (OGY_RS13815 or OGY_RS13840) and OGY_RS12185.
- ATP [cytosol] + Water [cytosol] + Mn2+ [extracellular space] => ADP [cytosol] + proton [cytosol] + Mn2+ [cytosol] + hydrogenphosphate [cytosol]. manganese transport via ABC system (EC 3.6.3.35), encoded by unknown gene and OGY_RS06025 and OGY_RS06030 and OGY_RS06035.
- proton [extracellular space] + Mn2+ [extracellular space] => proton [cytosol] + Mn2+ [cytosol]. manganese transport in via proton symport, encoded by OGY_RS07660.
- Menaquinone 7 [cytosol] => Menaquinone 7 [extracellular space]. Menaquinone 7 secretion, no gene assigned.
- ATP [cytosol] + Water [cytosol] + Nicotinate [extracellular space] => ADP [cytosol] + proton [cytosol] + Nicotinate [cytosol] + hydrogenphosphate [cytosol]. Nicotinic acid transport in via ABC transporter, encoded by 1138893.3.2085.peg.
- proton [extracellular space] + Sodium [cytosol] <=> proton [cytosol] + Sodium [extracellular space]. Sodium Proton Antiporter (H:Na Is 1:1), encoded by (OGY_RS11450 or OGY_RS09855) or ((OGY_RS11450 or OGY_RS09855) and unknown gene).
- Ammonium [extracellular space] <=> Ammonium [cytosol]. Transport of Ammonium ion (EC 3.2.1.18), no gene assigned.
- O2 [extracellular space] => O2 [cytosol]. O2 transport in via diffusion, no gene assigned.
- ATP [cytosol] + Water [cytosol] + Lead [cytosol] => ADP [cytosol] + proton [cytosol] + Lead [extracellular space] + hydrogenphosphate [cytosol]. Lead (Pb+2) ABC transporter, encoded by OGY_RS15270 or OGY_RS15160 or OGY_RS08015 or OGY_RS10820 or OGY_RS12045 or OGY_RS15110 or OGY_RS08010 or OGY_RS07985.
- ATP [cytosol] + Water [cytosol] + hydrogenphosphate [extracellular space] => ADP [cytosol] + proton [cytosol] + 2 hydrogenphosphate [cytosol]. phosphate transport via ABC system (EC 3.6.3.27), encoded by (OGY_RS08075 or OGY_RS07510) and OGY_RS07515 and OGY_RS07520 and (OGY_RS07525 or OGY_RS07530).
- ATP [cytosol] + Water [cytosol] + (R)-Pantothenate [extracellular space] => ADP [cytosol] + proton [cytosol] + hydrogenphosphate [cytosol] + (R)-Pantothenate [cytosol]. Pantothenate transport via ECF transporter, encoded by 1138893.3.1444.peg or 1138893.3.713.peg.
- ATP [cytosol] + Water [cytosol] + L-proline [extracellular space] => ADP [cytosol] + proton [cytosol] + hydrogenphosphate [cytosol] + L-proline [cytosol]. L-proline transport via ABC system, encoded by OGY_RS11250 or OGY_RS11255.
- ATP [cytosol] + Water [cytosol] + Putrescine [extracellular space] => ADP [cytosol] + proton [cytosol] + hydrogenphosphate [cytosol] + Putrescine [cytosol]. Putrescine-ABC transport (EC 3.6.3.31), encoded by unknown gene and OGY_RS06920 and OGY_RS06925 and OGY_RS06915 and unknown genes and OGY_RS06910.
- ATP [cytosol] + Water [cytosol] + Ubiquinone-8 [extracellular space] => ADP [cytosol] + proton [cytosol] + hydrogenphosphate [cytosol] + Ubiquinone-8 [cytosol]. Ubiquinone-8 uptake via ABC transporter, no gene assigned.
- proton [extracellular space] + Riboflavin [extracellular space] <=> proton [cytosol] + Riboflavin [cytosol]. riboflavin transport in via proton symport reversible, encoded by OGY_RS11550.
- ATP [cytosol] + Water [cytosol] + Riboflavin [extracellular space] => ADP [cytosol] + proton [cytosol] + hydrogenphosphate [cytosol] + Riboflavin [cytosol]. Riboflavin Transport (ATP Dependent), encoded by 1138893.3.1685.peg.
- Phosphoenolpyruvate [cytosol] + Salicin [extracellular space] => Pyruvate [cytosol] + Salicin 6-phosphate [cytosol]. salicin transport via PEP:Pyr PTS, encoded by unknown gene and (OGY_RS06380 or OGY_RS13235 or OGY_RS05430 or OGY_RS06495 or OGY_RS06500) and (OGY_RS13235 or OGY_RS06380 or OGY_RS06495 or OGY_RS05430 or OGY_RS06500) and (OGY_RS05430 or OGY_RS06495 or OGY_RS06500 or OGY_RS06380 or OGY_RS13235) and OGY_RS12185.
- Phosphoenolpyruvate [cytosol] + D-glucitol [extracellular space] => Pyruvate [cytosol] + D-Sorbitol 6-phosphate [cytosol]. D sorbitol transport via PEPPyr PTS, encoded by OGY_RS12185 and unknown genes and (OGY_RS09510 or OGY_RS13895) and unknown gene.
- proton [extracellular space] + L-serine [extracellular space] <=> proton [cytosol] + L-serine [cytosol]. L-serine reversible transport via proton symport, encoded by OGY_RS05280 or OGY_RS04395.
- ATP [cytosol] + Water [cytosol] + Siroheme [extracellular space] => ADP [cytosol] + proton [cytosol] + hydrogenphosphate [cytosol] + Siroheme [cytosol]. Siroheme transport via ABC system, no gene assigned.
- proton [extracellular space] + sulfate [extracellular space] <=> proton [cytosol] + sulfate [cytosol]. sulfate transport in via proton symport, encoded by OGY_RS12765.
- ATP [cytosol] + Water [cytosol] + Spermidine [extracellular space] => ADP [cytosol] + proton [cytosol] + hydrogenphosphate [cytosol] + Spermidine [cytosol]. spermidine transport via ABC system (EC 3.6.3.31), encoded by unknown gene and OGY_RS06910 and unknown gene and OGY_RS06915 and OGY_RS06925 and unknown gene and OGY_RS06920.
- proton [extracellular space] + Succinate [extracellular space] <=> proton [cytosol] + Succinate [cytosol]. succinate transport via proton symport, no gene assigned.
- Phosphoenolpyruvate [cytosol] + Sucrose [extracellular space] => Pyruvate [cytosol] + Sucrose 6-phosphate [cytosol]. sucrose transport via PEP:Pyr PTS (EC 2.7.1.69), encoded by unknown gene and OGY_RS12185 and (OGY_RS06715 or OGY_RS15730) and (OGY_RS15730 or OGY_RS06715).
- ATP [cytosol] + Water [cytosol] + Thiamin [extracellular space] => ADP [cytosol] + proton [cytosol] + hydrogenphosphate [cytosol] + Thiamin [cytosol]. thiamine transport via ABC system, encoded by 1138893.3.1618_25.peg or 1138893.3.1619_23.peg or 1138893.3.1620_24.peg.
- proton [extracellular space] + L-threonine [extracellular space] <=> proton [cytosol] + L-threonine [cytosol]. L-threonine reversible transport via proton symport, no gene assigned.
- Phosphoenolpyruvate [cytosol] + Trehalose [extracellular space] => Pyruvate [cytosol] + alpha,alpha-Trehalose 6-phosphate [cytosol]. trehalose transport via PEP:Pyr PTS (EC 2.7.1.69), encoded by unknown gene and OGY_RS04345 and OGY_RS12185 and OGY_RS04345.
- proton [extracellular space] + L-tryptophan [extracellular space] <=> proton [cytosol] + L-tryptophan [cytosol]. L-tryptophan reversible transport via proton symport, no gene assigned.
- proton [extracellular space] + Tyramine [extracellular space] <=> proton [cytosol] + Tyramine [cytosol]. Tyramine transport in via proton symport reversible, no gene assigned.
- proton [extracellular space] + L-tyrosine [extracellular space] <=> proton [cytosol] + L-tyrosine [cytosol]. L-tyrosine reversible transport via proton symport, encoded by 1138893.3.380.peg or 1138893.3.447.peg.
- proton [extracellular space] + uracil [extracellular space] => proton [cytosol] + uracil [cytosol]. uracil transport in via proton symport, encoded by OGY_RS10335.
- proton [extracellular space] + L-valine [extracellular space] <=> proton [cytosol] + L-valine [cytosol]. L-valine reversible transport via proton symport, encoded by OGY_RS07740 or OGY_RS04385.
- Sodium [extracellular space] + L-valine [extracellular space] => Sodium [cytosol] + L-valine [cytosol]. L-Valine Transport in via Sodium Symport, encoded by 1138893.3.192_27.peg.
- proton [extracellular space] + Xanthine [extracellular space] => proton [cytosol] + Xanthine [cytosol]. xanthine transport in via proton symport, encoded by 1138893.3.1585.peg.
- aldehydo-D-xylose [extracellular space] <=> aldehydo-D-xylose [cytosol]. D-Xylose Reversible Transport, encoded by OGY_RS13940.
- Chloride [extracellular space] <=> Chloride [cytosol]. Major Facilitator(MFS) TCDB:2.A.1.14.6, encoded by OGY_RS07915.
- 7-Aminoclonazepam [extracellular space] <=> 7-Aminoclonazepam [cytosol]. 7-Aminoclonazepam transport, reversible, hypothetical reaction, no gene assigned.
- 7-Amino Nitrozepam [extracellular space] <=> 7-Amino Nitrozepam [cytosol]. 7-Amino Nitrozepam transport, reversible, hypothetical reaction, no gene assigned.
- Chloramphenicol [extracellular space] <=> Chloramphenicol [cytosol]. Chloramphenicol transport, reversible, hypothetical reaction, no gene assigned.
- Clonazepam [extracellular space] <=> Clonazepam [cytosol]. Clonazepam transport, reversible, hypothetical reaction, no gene assigned.
- 1,4-Dihydroxy-2-naphthoate [extracellular space] <=> 1,4-Dihydroxy-2-naphthoate [cytosol]. Transport of 1,4-Dihydroxy-2-naphthoate, hypothetical reaction, no gene assigned.
- Nitrosochloramphenicol [extracellular space] <=> Nitrosochloramphenicol [cytosol]. Nitrosochloramphenicol transport, reversible, hypothetical reaction, no gene assigned.
- Nitrazepam, Benzalin, Neozepam [extracellular space] <=> Nitrazepam, Benzalin, Neozepam [cytosol]. Nitrazepam transport, reversible, hypothetical reaction, no gene assigned.
- ATP [cytosol] + Cu2+ [extracellular space] + Water [cytosol] => ADP [cytosol] + Cu2+ [cytosol] + proton [cytosol] + hydrogenphosphate [cytosol]. Copper transport via ABC system (EC 3.6.3.4), encoded by OGY_RS07985 or OGY_RS15290 or OGY_RS08010 or OGY_RS15110 or OGY_RS12045 or OGY_RS10820 or OGY_RS15160 or OGY_RS08015 or OGY_RS15270.
- ATP [cytosol] + Cu2+ [cytosol] + Water [cytosol] => ADP [cytosol] + Cu2+ [extracellular space] + proton [cytosol] + hydrogenphosphate [cytosol]. Copper export via ATPase (EC 3.6.3, 3.6.3.4), encoded by OGY_RS15270 or OGY_RS15160 or OGY_RS08015 or OGY_RS10820 or OGY_RS12045 or OGY_RS08010 or OGY_RS15290 or OGY_RS15110 or OGY_RS07985.
- ATP [cytosol] + Folate [cytosol] + Water [cytosol] => ADP [cytosol] + Folate [extracellular space] + proton [cytosol] + hydrogenphosphate [cytosol]. Folate Transport by ABCa11, encoded by 1138893.3.128_27.peg or 1138893.3.129_27.peg or 1138893.3.130_26.peg or 1138893.3.1653_25.peg or 1138893.3.2082_25.peg.
- Folate [extracellular space] + proton [extracellular space] <=> Folate [cytosol] + proton [cytosol]. Folate Transport via Proton Symport, no gene assigned.
- ATP [cytosol] + Water [cytosol] + magnesium [extracellular space] => ADP [cytosol] + proton [cytosol] + magnesium [cytosol] + hydrogenphosphate [cytosol]. magnesium transport via ABC system (EC 3.6.3.2), no gene assigned.
- magnesium [cytosol] <=> magnesium [extracellular space]. magnesium transport in/out via permease (no H+), encoded by OGY_RS12650.
- ATP [cytosol] + Water [cytosol] + D-ribose [cytosol] => ADP [cytosol] + proton [cytosol] + hydrogenphosphate [cytosol] + D-ribose [extracellular space]. D-ribose transport out via ABC system, encoded by unknown gene and OGY_RS05775 and unknown genes.
- ATP [cytosol] + Water [cytosol] + D-ribose [extracellular space] => ADP [cytosol] + proton [cytosol] + hydrogenphosphate [cytosol] + D-ribose [cytosol]. D-ribose transport via ABC system (EC 3.6.3.17), encoded by unknown gene and OGY_RS05775 and unknown genes.

Genes: OGY_RS11845, OGY_RS15775, OGY_RS16520, OGY_RS12185, 1138893.3.1367_58.peg, OGY_RS04135, OGY_RS13615, OGY_RS13625, OGY_RS04145, OGY_RS04130, OGY_RS13620, OGY_RS13640, OGY_RS04150, 1138893.3.194.peg, 1138893.3.381.peg, 1138893.3.671.peg, OGY_RS13235, OGY_RS06380, OGY_RS06500, OGY_RS05430, OGY_RS06495, OGY_RS14780, OGY_RS14775, OGY_RS14770, OGY_RS13565, OGY_RS10975, OGY_RS10970, OGY_RS10965, OGY_RS13940, OGY_RS14150, OGY_RS14145, 1138893.3.172_16.peg, OGY_RS08010, OGY_RS15110, OGY_RS07985, OGY_RS15270, OGY_RS15160, OGY_RS08015, OGY_RS10820, OGY_RS12045, OGY_RS12280, OGY_RS11830, OGY_RS14035, OGY_RS05200, OGY_RS05220, OGY_RS11725, OGY_RS06515, OGY_RS12520, OGY_RS14805, OGY_RS05215, OGY_RS12525, OGY_RS14815, OGY_RS14825, OGY_RS05210, OGY_RS12530, OGY_RS07465, OGY_RS04595, OGY_RS04590, OGY_RS04585, OGY_RS04600, OGY_RS13780, OGY_RS16255, OGY_RS12650, OGY_RS15290, OGY_RS05280, OGY_RS04395, 1138893.3.380.peg, 1138893.3.447.peg, 1138893.3.448.peg, OGY_RS05775, OGY_RS14165, OGY_RS04195, OGY_RS04200, OGY_RS04185, 1138893.3.128_27.peg, 1138893.3.129_27.peg, 1138893.3.130_26.peg, 1138893.3.1653_25.peg, 1138893.3.2082_25.peg, OGY_RS04305, OGY_RS12960, OGY_RS09165, OGY_RS12955, OGY_RS15670, OGY_RS15665, OGY_RS15675, OGY_RS15925, OGY_RS05620, OGY_RS10650, OGY_RS08995, OGY_RS04880, OGY_RS09800, OGY_RS11250, OGY_RS11255, OGY_RS04260, OGY_RS05475, 1138893.3.194_7.peg, 1138893.3.381_7.peg, 1138893.3.671_7.peg, 1138893.3.532_16.peg, 1138893.3.1378.peg, OGY_RS05410, OGY_RS12010, OGY_RS07740, OGY_RS04385, 1138893.3.192_27.peg, OGY_RS13790, OGY_RS07205, OGY_RS12300, OGY_RS03690, OGY_RS03685, 1138893.3.195_25.peg, 1138893.3.196_23_24.peg, OGY_RS17510, OGY_RS17505, OGY_RS09940, OGY_RS13965, OGY_RS09945, OGY_RS09935, OGY_RS04940, OGY_RS13515, OGY_RS05050, OGY_RS12720, OGY_RS05055, OGY_RS13530, OGY_RS04925, OGY_RS12730, OGY_RS13520, OGY_RS04935, OGY_RS12725, OGY_RS13525, OGY_RS05040, OGY_RS12735, OGY_RS04930, OGY_RS06305, OGY_RS06650, OGY_RS06655, OGY_RS06310, 1138893.3.2389_23.peg, 1138893.3.592_23.peg, 1138893.3.593_24.peg, 1138893.3.594_25.peg, 1138893.3.665_23.peg, 1138893.3.666_24.peg, 1138893.3.667_25.peg, OGY_RS13815, OGY_RS13840, OGY_RS13830, OGY_RS05350, OGY_RS13810, OGY_RS06025, OGY_RS06030, OGY_RS06035, OGY_RS07660, 1138893.3.2085.peg, OGY_RS11450, OGY_RS09855, OGY_RS08075, OGY_RS07510, OGY_RS07515, OGY_RS07520, OGY_RS07525, OGY_RS07530, 1138893.3.1444.peg, 1138893.3.713.peg, OGY_RS06920, OGY_RS06925, OGY_RS06915, OGY_RS06910, OGY_RS11550, 1138893.3.1685.peg, OGY_RS09510, OGY_RS13895, OGY_RS12765, OGY_RS06715, OGY_RS15730, 1138893.3.1618_25.peg, 1138893.3.1619_23.peg, 1138893.3.1620_24.peg, OGY_RS04345, OGY_RS10335, 1138893.3.1585.peg, OGY_RS16720, OGY_RS16715, OGY_RS16725, 1138893.3.1683.peg, 1138893.3.576.peg, 1138893.3.681.peg, OGY_RS07915

Subsystem: Transport, extracellular